EMBL GEMs Lactobacillus salivarius UCC118: Transport, Outer Membrane Porin
Organism: Lactobacillus salivarius UCC118
23 reactions and 1 gene.
The model file names no subsystems; reactions are grouped by the subsystem or pathway that their identifiers have in BiGG, VMH, KEGG or MetaCyc, so a group may be only a fragment of its pathway.

reaction | equation | compartment | EC | gene rule | PMID
(R)-Propane-1,2-diol transport via diffusion (extracellular to periplasm) | (R)-Propane-1,2-diol [extracellular space] <=> (R)-Propane-1,2-diol [periplasm] | several | - | - | -
LalaDgluMdapDala (pentapeptide) transport via diffusion (extracellular to periplasm) | L-alanine-D-glutamate-meso-2,6-diaminoheptanedioate-D-alanine [extracellular space] <=> L-alanine-D-glutamate-meso-2,6-diaminoheptanedioate-D-alanine [periplasm] | several | - | - | -
L-alanine transport via diffusion (extracellular to periplasm) | L-Alanine [extracellular space] <=> L-Alanine [periplasm] | several | - | - | -
GlcNAc-anhMurNAc transport via diffusion (extracellular to periplasm) | N-Acetyl-D-glucosamine(anhydrous)N-Acetylmuramic acid [extracellular space] <=> N-Acetyl-D-glucosamine(anhydrous)N-Acetylmuramic acid [periplasm] | several | - | - | -
L-arabinose transport via diffusion (extracellular to periplasm) | L-Arabinose [extracellular space] <=> L-Arabinose [periplasm] | several | - | - | -
L-aspartate transport via diffusion (extracellular to periplasm) | L-Aspartate [extracellular space] <=> L-Aspartate [periplasm] | several | - | - | -
Beta-alanine transport via diffusion (extracellular to periplasm) | Beta-Alanine [extracellular space] <=> Beta-Alanine [periplasm] | several | - | - | -
Calcium (Ca+2) transport via diffusion (extracellular to periplasm) | Calcium [extracellular space] <=> Calcium [periplasm] | several | 3.6.3.8 | - | -
Cadmium (Cd+2) transport via diffusion (extracellular to periplasm) | Cadmium [extracellular space] <=> Cadmium [periplasm] | several | - | - | -
Chloride (Cl-1) transport via diffusion (extracellular to periplasm) | Chloride [extracellular space] <=> Chloride [periplasm] | several | - | - | -
L-carnitine transport via diffusion (extracellular to periplasm) | L-Carnitine [extracellular space] <=> L-Carnitine [periplasm] | several | - | - | -
L-cysteine transport via diffusion (extracellular to periplasm) | L-Cysteine [extracellular space] <=> L-Cysteine [periplasm] | several | - | - | -
D-arabinose transport via diffusion (extracellular to periplasm) | D Arabinose [extracellular space] <=> D Arabinose [periplasm] | several | - | YP_536177.1 | -
D-serine transport via diffusion (extracellular to periplasm) | D-Serine [extracellular space] <=> D-Serine [periplasm] | several | - | - | -
Glycine transport via diffusion (extracellular to periplasm) | Glycine [extracellular space] <=> Glycine [periplasm] | several | - | - | -
H2O transport via diffusion (extracellular to periplasm) | H2O [extracellular space] <=> H2O [periplasm] | several | - | none (spontaneous) | -
Potassium transport via diffusion (extracellular to periplasm) | Potassium [extracellular space] <=> Potassium [periplasm] | several | - | - | -
L-lysine transport via diffusion (extracellular to periplasm) | L-Lysine [extracellular space] <=> L-Lysine [periplasm] | several | - | - | -
Melibiose transport via diffusion (extracellular to periplasm) | Melibiose [extracellular space] <=> Melibiose [periplasm] | several | - | - | -
S-methyl-L-methionine transport via diffusion (extracellular to periplasm) | S-Methyl-L-methionine [extracellular space] <=> S-Methyl-L-methionine [periplasm] | several | - | - | -
Ammonia transport via diffusion (extracellular to periplasm) | Ammonium [extracellular space] <=> Ammonium [periplasm] | several | - | none (spontaneous) | -
Nitrite transport via diffusion (extracellular to periplasm) | Nitrite [extracellular space] <=> Nitrite [periplasm] | several | - | - | -
Putrescine transport via diffusion (extracellular to periplasm) | Putrescine [extracellular space] <=> Putrescine [periplasm] | several | - | - | -